KBase model GCF_001700965.1: Exchange and demand reactions
Organism: Stenotrophomonas nitritireducens
67 reactions.

Boundary reactions, extracellular space, leaves the system: CO2; L-Alanine; Succinate; L-Proline; Fumarate; Butyrate; ARSENOBETAINE; (R)-3-Hydroxybutanoate; Glycerol-3-phosphate; BET; L-Lysine; D-Methionine; Salicin; Sorbitol; Dulcose; D-Mannose; Hg2+; D-Mannitol; Sucrose; L-Lactate; Maltose; ocdca; Ubiquinone-8; HYXN; L-methionine R-oxide; Palmitate; Ursin; Acetoacetate; Xylose; Spermidine; H2S2O3; Ubiquinol-8; L-Malate; Cd2+; Cbl; Myristic acid; L-Methionine S-oxide; L-Glutamate; GLUM; PPi; Putrescine; Pb; Cadaverine; N-Acetyl-D-glucosamine; L-Methionine; TRHL; D-Fructose.
Boundary reactions, extracellular space, both ways: Fe2+; Co2+; Mg; Zn2+; Mn2+; Cl-; fe3; D-Glucose; NH3; Na+; Phosphate; Ca2+; K+; O2; H+; H2O; Cu2+; Sulfate.
Boundary reactions, cytosol, leaves the system: S-Adenosyl-4-methylthio-2-oxobutanoate; Biomass.